1305734.0 (lanl/friendlyNets): Glycine, serine and threonine metabolism
Organism: Polaromonas sp. EUR3 1.2.1
21 reactions and 33 genes.
The model file names no subsystems; reactions are grouped by the subsystem or pathway that their identifiers have in BiGG, VMH, KEGG or MetaCyc, so a group may be only a fragment of its pathway.

1. ATP:L-aspartate 4-phosphotransferase, EC 2.7.2.4
   ATP + L-Aspartate <-> 4-Phospho-L-aspartate + ADP  (cytosol)
   Genes: MCZ8258192.1

2. Aminoacetone:oxygen oxidoreductase(deaminating)(flavin-containing), EC 1.4.3.21, 1.4.3.4
   Aminoacetone + H2O + O2 -> 2-Oxopropanal + NH3 + H2O2  (cytosol)
   Genes: MCZ8257126.1 or MCZ8256168.1

3. L-Homoserine:NAD+ oxidoreductase, EC 1.1.1.3
   L-Homoserine + NAD <-> NADH + H+ + L-Aspartate4-semialdehyde  (cytosol)
   Genes: MCZ8255648.1

4. L-Homoserine:NADP+ oxidoreductase, EC 1.1.1.3
   NADP + L-Homoserine <-> NADPH + H+ + L-Aspartate4-semialdehyde  (cytosol)
   Genes: MCZ8255648.1

5. D-Glycerate:NADP+ 2-oxidoreductase, EC 1.1.1.79, 1.1.1.81
   NADP + Glycerate <-> Hydroxypyruvate + NADPH + H+  (cytosol)
   Genes: MCZ8256651.1

6. D-Glycerate:NAD+ 2-oxidoreductase, EC 1.1.1.26, 1.1.1.29, 1.1.1.81
   NAD + Glycerate <-> NADH + H+ + Hydroxypyruvate  (cytosol)
   Genes: MCZ8256651.1

7. O-phospho-L-serine phosphohydrolase, EC 3.1.3.3
   phosphoserine + H2O -> Phosphate + L-Serine  (cytosol)
   Genes: MCZ8255351.1 or MCZ8255268.1 or MCZ8255285.1 or MCZ8257941.1

8. L-serine ammonia-lyase, EC 4.2.1.13, 4.3.1.17, 4.3.1.19
   L-Serine -> NH3 + Pyruvate  (cytosol)
   Genes: MCZ8258296.1 or MCZ8256809.1 or MCZ8257340.1

9. L-serine hydro-lyase [adding 1-C-(indol-3-yl)glycerol 3-phosphate; L-tryptophan and glyceraldehyde-3-phosphate-forming], EC 4.2.1.20
   L-Serine + Indoleglycerol phosphate -> H2O + L-Tryptophan + Glyceraldehyde3-phosphate  (cytosol)
   Genes: MCZ8254239.1

10. L-serine hydro-lyase (adding homocysteine; L-cystathionine-forming), EC 4.2.1.22
   L-Serine + Homocysteine -> H2O + (2R)-2-azaniumyl-4-{[(2R)-2-azaniumyl-2-carboxylatoethyl]sulfanyl}butanoate  (cytosol)

11. O-phospho-L-homoserine phosphate-lyase (adding water;L-threonine-forming), EC 4.2.3.1, 4.2.99.2
   O-Phospho-L-homoserine + H2O -> Phosphate + L-Threonine  (cytosol)
   Genes: MCZ8255480.1

12. L-threonine ammonia-lyase (2-oxobutanoate-forming), EC 4.3.1.19
   L-Threonine -> 2-Oxobutyrate + NH3  (cytosol)
   Genes: MCZ8257340.1

13. L-threonine acetaldehyde-lyase (glycine-forming), EC 4.1.2.5
   L-Threonine <-> Glycine + Acetaldehyde  (cytosol)
   Genes: MCZ8257293.1

14. glycine:oxygen oxidoreductase (deaminating), EC 1.4.3.19, 1.4.3.2, 1.4.3.3
   H2O + O2 + Glycine -> NH3 + H2O2 + Glyoxalate  (cytosol)
   Genes: MCZ8256710.1

15. glycine:lipoylprotein oxidoreductase (decarboxylating and acceptor-aminomethylating), EC 1.4.4.2
   Lipoylprotein + Glycine + H+ -> S-Aminomethyldihydrolipoylprotein + CO2  (cytosol)
   Genes: MCZ8257865.1 or MCZ8256259.1

16. S-aminomethyldihydrolipoylprotein:(6S)-tetrahydrofolate aminomethyltransferase (ammonia-forming), EC 2.1.2.10
   Tetrahydrofolate + S-Aminomethyldihydrolipoylprotein -> Dihydrolipolprotein + NH3 + 5-10-Methylenetetrahydrofolate  (cytosol)
   Genes: MCZ8257218.1 and MCZ8257217.1

17. L-Allothreonine acetaldehyde-lyase, EC 4.1.2.48, 4.1.2.49, 4.1.2.5
   L-Allothreonine <-> Glycine + Acetaldehyde  (cytosol)
   Genes: MCZ8257293.1

18. 3-Phospho-D-glycerate:NAD+ 2-oxidoreductase, EC 1.1.1.95
   NAD + 3-Phosphoglycerate <-> 3-Phosphonooxypyruvate + NADH + H+  (cytosol)
   Genes: MCZ8256787.1 or MCZ8254400.1 or MCZ8257221.1 or MCZ8254140.1 or MCZ8257185.1 or MCZ8257938.1 or MCZ8254805.1

19. 3-Phosphoserine:2-oxoglutarate aminotransferase, EC 2.6.1.52
   2-Oxoglutarate + phosphoserine <-> L-Glutamate + 3-Phosphonooxypyruvate  (cytosol)
   Genes: MCZ8257174.1

20. D-serine ammonia-lyase, EC 4.3.1.18
   D-Serine -> NH3 + Pyruvate  (cytosol)
   Genes: MCZ8254232.1 or MCZ8256185.1

21. choline dehydrogenase, EC 1.1.1.1
   NAD + Choline <-> Betaine aldehyde + NADH + H+  (cytosol)
   Genes: MCZ8254844.1 or MCZ8254271.1 or MCZ8257734.1

Genes: MCZ8258296.1, MCZ8256809.1, MCZ8257340.1, MCZ8258192.1, MCZ8256710.1, MCZ8257126.1, MCZ8256168.1, MCZ8255648.1, MCZ8256651.1, MCZ8255351.1, MCZ8255268.1, MCZ8255285.1, MCZ8257941.1, MCZ8255480.1, MCZ8257865.1, MCZ8256259.1, MCZ8256787.1, MCZ8254400.1, MCZ8257221.1, MCZ8254140.1, MCZ8257185.1, MCZ8257938.1, MCZ8254805.1, MCZ8257218.1, MCZ8257217.1, MCZ8254232.1, MCZ8256185.1, MCZ8257293.1, MCZ8254844.1, MCZ8254271.1, MCZ8257734.1, MCZ8254239.1, MCZ8257174.1